Inositol phosphate metabolism in Saccharomyces cerevisiae S288C (part 2 of 2)
Subsystem of yeast801 (daiki-ida/FastKnock), a genome-scale metabolic model of Saccharomyces cerevisiae S288C. It holds 200 reactions and 22 genes.

107. phosphatidylinositol 4-kinase (1-16:0, 2-16:1), cell envelope, EC 2.7.1.67
   ATP + 1-phosphatidyl-1D-myo-inositol (1-16:0, 2-16:1) -> H+ + ADP + 1-phosphatidyl-1D-myo-inositol 4-phosphate (1-16:0, 2-16:1)  (cell envelope)
   Genes: LSB6 [YJL100W] or STT4 [YLR305C]
   Evidence: PMID 22345606

108. PI 4-P 5-kinase (1-16:0, 2-16:1), cell envelope, EC 2.7.1.68
   ATP + 1-phosphatidyl-1D-myo-inositol 4-phosphate (1-16:0, 2-16:1) -> H+ + ADP + 1-phosphatidyl-1D-myo-inositol 4,5-bisphosphate (1-16:0, 2-16:1)  (cell envelope)
   Genes: MSS4 [YDR208W]
   Evidence: PMID 22345606

109. PI 4,5-P2 phosphatase (1-16:0, 2-16:1), cell envelope, EC 3.1.3.-, 3.1.3.36
   1-phosphatidyl-1D-myo-inositol 4,5-bisphosphate (1-16:0, 2-16:1) + H2O -> 1-phosphatidyl-1D-myo-inositol 4-phosphate (1-16:0, 2-16:1) + phosphate  (cell envelope)
   Genes: INP51 [YIL002C] or INP52 [YNL106C] or INP53 [YOR109W]
   Evidence: PMID 22345606

110. PI 4-P phosphatase (1-16:0, 2-16:1), cell envelope, EC 3.1.3.-, 3.1.3.36
   1-phosphatidyl-1D-myo-inositol 4-phosphate (1-16:0, 2-16:1) + H2O -> 1-phosphatidyl-1D-myo-inositol (1-16:0, 2-16:1) + phosphate  (cell envelope)
   Genes: INP52 [YNL106C] or INP53 [YOR109W]
   Evidence: PMID 22345606

111. PI 3,5-P2 phosphatase (1-16:1, 2-16:1), cell envelope, EC 3.1.3.-, 3.1.3.36
   H2O + 1-phosphatidyl-1D-myo-inositol 3,5-bisphosphate (1-16:1, 2-16:1) -> phosphate + 1-phosphatidyl-1D-myo-inositol 3-phosphate (1-16:1, 2-16:1)  (cell envelope)
   Genes: INP52 [YNL106C] or INP53 [YOR109W]
   Evidence: PMID 22345606

112. PI 3-P phosphatase (1-16:1, 2-16:1), cell envelope, EC 3.1.3.-, 3.1.3.36
   H2O + 1-phosphatidyl-1D-myo-inositol 3-phosphate (1-16:1, 2-16:1) -> 1-phosphatidyl-1D-myo-inositol (1-16:1, 2-16:1) + phosphate  (cell envelope)
   Genes: INP52 [YNL106C] or INP53 [YOR109W]
   Evidence: PMID 22345606

113. phosphatidylinositol 4-kinase (1-16:1, 2-16:1), cell envelope, EC 2.7.1.67
   ATP + 1-phosphatidyl-1D-myo-inositol (1-16:1, 2-16:1) -> H+ + ADP + 1-phosphatidyl-1D-myo-inositol 4-phosphate (1-16:1, 2-16:1)  (cell envelope)
   Genes: LSB6 [YJL100W] or STT4 [YLR305C]
   Evidence: PMID 22345606

114. PI 4-P 5-kinase (1-16:1, 2-16:1), cell envelope, EC 2.7.1.68
   ATP + 1-phosphatidyl-1D-myo-inositol 4-phosphate (1-16:1, 2-16:1) -> H+ + ADP + 1-phosphatidyl-1D-myo-inositol 4,5-bisphosphate (1-16:1, 2-16:1)  (cell envelope)
   Genes: MSS4 [YDR208W]
   Evidence: PMID 22345606

115. PI 4,5-P2 phosphatase (1-16:1, 2-16:1), cell envelope, EC 3.1.3.-, 3.1.3.36
   1-phosphatidyl-1D-myo-inositol 4,5-bisphosphate (1-16:1, 2-16:1) + H2O -> 1-phosphatidyl-1D-myo-inositol 4-phosphate (1-16:1, 2-16:1) + phosphate  (cell envelope)
   Genes: INP51 [YIL002C] or INP52 [YNL106C] or INP53 [YOR109W]
   Evidence: PMID 22345606

116. PI 4-P phosphatase (1-16:1, 2-16:1), cell envelope, EC 3.1.3.-, 3.1.3.36
   1-phosphatidyl-1D-myo-inositol 4-phosphate (1-16:1, 2-16:1) + H2O -> 1-phosphatidyl-1D-myo-inositol (1-16:1, 2-16:1) + phosphate  (cell envelope)
   Genes: INP52 [YNL106C] or INP53 [YOR109W]
   Evidence: PMID 22345606

117. PI 3,5-P2 phosphatase (1-18:0, 2-16:1), cell envelope, EC 3.1.3.-, 3.1.3.36
   H2O + 1-phosphatidyl-1D-myo-inositol 3,5-bisphosphate (1-18:0, 2-16:1) -> phosphate + 1-phosphatidyl-1D-myo-inositol 3-phosphate (1-18:0, 2-16:1)  (cell envelope)
   Genes: INP52 [YNL106C] or INP53 [YOR109W]
   Evidence: PMID 22345606

118. PI 3-P phosphatase (1-18:0, 2-16:1), cell envelope, EC 3.1.3.-, 3.1.3.36
   H2O + 1-phosphatidyl-1D-myo-inositol 3-phosphate (1-18:0, 2-16:1) -> 1-phosphatidyl-1D-myo-inositol (1-18:0, 2-16:1) + phosphate  (cell envelope)
   Genes: INP52 [YNL106C] or INP53 [YOR109W]
   Evidence: PMID 22345606

119. phosphatidylinositol 4-kinase (1-18:0, 2-16:1), cell envelope, EC 2.7.1.67
   ATP + 1-phosphatidyl-1D-myo-inositol (1-18:0, 2-16:1) -> H+ + ADP + 1-phosphatidyl-1D-myo-inositol 4-phosphate (1-18:0, 2-16:1)  (cell envelope)
   Genes: LSB6 [YJL100W] or STT4 [YLR305C]
   Evidence: PMID 22345606

120. PI 4-P 5-kinase (1-18:0, 2-16:1), cell envelope, EC 2.7.1.68
   ATP + 1-phosphatidyl-1D-myo-inositol 4-phosphate (1-18:0, 2-16:1) -> H+ + ADP + 1-phosphatidyl-1D-myo-inositol 4,5-bisphosphate (1-18:0, 2-16:1)  (cell envelope)
   Genes: MSS4 [YDR208W]
   Evidence: PMID 22345606

121. PI 4,5-P2 phosphatase (1-18:0, 2-16:1), cell envelope, EC 3.1.3.-, 3.1.3.36
   1-phosphatidyl-1D-myo-inositol 4,5-bisphosphate (1-18:0, 2-16:1) + H2O -> 1-phosphatidyl-1D-myo-inositol 4-phosphate (1-18:0, 2-16:1) + phosphate  (cell envelope)
   Genes: INP51 [YIL002C] or INP52 [YNL106C] or INP53 [YOR109W]
   Evidence: PMID 22345606

122. PI 4-P phosphatase (1-18:0, 2-16:1), cell envelope, EC 3.1.3.-, 3.1.3.36
   1-phosphatidyl-1D-myo-inositol 4-phosphate (1-18:0, 2-16:1) + H2O -> 1-phosphatidyl-1D-myo-inositol (1-18:0, 2-16:1) + phosphate  (cell envelope)
   Genes: INP52 [YNL106C] or INP53 [YOR109W]
   Evidence: PMID 22345606

123. PI 3,5-P2 phosphatase (1-18:1, 2-16:1), cell envelope, EC 3.1.3.-, 3.1.3.36
   H2O + 1-phosphatidyl-1D-myo-inositol 3,5-bisphosphate (1-18:1, 2-16:1) -> phosphate + 1-phosphatidyl-1D-myo-inositol 3-phosphate (1-18:1, 2-16:1)  (cell envelope)
   Genes: INP52 [YNL106C] or INP53 [YOR109W]
   Evidence: PMID 22345606

124. PI 3-P phosphatase (1-18:1, 2-16:1), cell envelope, EC 3.1.3.-, 3.1.3.36
   H2O + 1-phosphatidyl-1D-myo-inositol 3-phosphate (1-18:1, 2-16:1) -> 1-phosphatidyl-1D-myo-inositol (1-18:1, 2-16:1) + phosphate  (cell envelope)
   Genes: INP52 [YNL106C] or INP53 [YOR109W]
   Evidence: PMID 22345606

125. phosphatidylinositol 4-kinase (1-18:1, 2-16:1), cell envelope, EC 2.7.1.67
   ATP + 1-phosphatidyl-1D-myo-inositol (1-18:1, 2-16:1) -> H+ + ADP + 1-phosphatidyl-1D-myo-inositol 4-phosphate (1-18:1, 2-16:1)  (cell envelope)
   Genes: LSB6 [YJL100W] or STT4 [YLR305C]
   Evidence: PMID 22345606

126. PI 4-P 5-kinase (1-18:1, 2-16:1), cell envelope, EC 2.7.1.68
   ATP + 1-phosphatidyl-1D-myo-inositol 4-phosphate (1-18:1, 2-16:1) -> H+ + ADP + 1-phosphatidyl-1D-myo-inositol 4,5-bisphosphate (1-18:1, 2-16:1)  (cell envelope)
   Genes: MSS4 [YDR208W]
   Evidence: PMID 22345606

127. PI 4,5-P2 phosphatase (1-18:1, 2-16:1), cell envelope, EC 3.1.3.-, 3.1.3.36
   1-phosphatidyl-1D-myo-inositol 4,5-bisphosphate (1-18:1, 2-16:1) + H2O -> 1-phosphatidyl-1D-myo-inositol 4-phosphate (1-18:1, 2-16:1) + phosphate  (cell envelope)
   Genes: INP51 [YIL002C] or INP52 [YNL106C] or INP53 [YOR109W]
   Evidence: PMID 22345606

128. PI 4-P phosphatase (1-18:1, 2-16:1), cell envelope, EC 3.1.3.-, 3.1.3.36
   1-phosphatidyl-1D-myo-inositol 4-phosphate (1-18:1, 2-16:1) + H2O -> 1-phosphatidyl-1D-myo-inositol (1-18:1, 2-16:1) + phosphate  (cell envelope)
   Genes: INP52 [YNL106C] or INP53 [YOR109W]
   Evidence: PMID 22345606

129. PI 3,5-P2 phosphatase (1-16:0, 2-18:1), cell envelope, EC 3.1.3.-, 3.1.3.36
   H2O + 1-phosphatidyl-1D-myo-inositol 3,5-bisphosphate (1-16:0, 2-18:1) -> phosphate + 1-phosphatidyl-1D-myo-inositol 3-phosphate (1-16:0, 2-18:1)  (cell envelope)
   Genes: INP52 [YNL106C] or INP53 [YOR109W]
   Evidence: PMID 22345606

130. PI 3-P phosphatase (1-16:0, 2-18:1), cell envelope, EC 3.1.3.-, 3.1.3.36
   H2O + 1-phosphatidyl-1D-myo-inositol 3-phosphate (1-16:0, 2-18:1) -> 1-phosphatidyl-1D-myo-inositol (1-16:0, 2-18:1) + phosphate  (cell envelope)
   Genes: INP52 [YNL106C] or INP53 [YOR109W]
   Evidence: PMID 22345606

131. phosphatidylinositol 4-kinase (1-16:0, 2-18:1), cell envelope, EC 2.7.1.67
   ATP + 1-phosphatidyl-1D-myo-inositol (1-16:0, 2-18:1) -> H+ + ADP + 1-phosphatidyl-1D-myo-inositol 4-phosphate (1-16:0, 2-18:1)  (cell envelope)
   Genes: LSB6 [YJL100W] or STT4 [YLR305C]
   Evidence: PMID 22345606

132. PI 4-P 5-kinase (1-16:0, 2-18:1), cell envelope, EC 2.7.1.68
   ATP + 1-phosphatidyl-1D-myo-inositol 4-phosphate (1-16:0, 2-18:1) -> H+ + ADP + 1-phosphatidyl-1D-myo-inositol 4,5-bisphosphate (1-16:0, 2-18:1)  (cell envelope)
   Genes: MSS4 [YDR208W]
   Evidence: PMID 22345606

133. PI 4,5-P2 phosphatase (1-16:0, 2-18:1), cell envelope, EC 3.1.3.-, 3.1.3.36
   1-phosphatidyl-1D-myo-inositol 4,5-bisphosphate (1-16:0, 2-18:1) + H2O -> 1-phosphatidyl-1D-myo-inositol 4-phosphate (1-16:0, 2-18:1) + phosphate  (cell envelope)
   Genes: INP51 [YIL002C] or INP52 [YNL106C] or INP53 [YOR109W]
   Evidence: PMID 22345606

134. PI 4-P phosphatase (1-16:0, 2-18:1), cell envelope, EC 3.1.3.-, 3.1.3.36
   1-phosphatidyl-1D-myo-inositol 4-phosphate (1-16:0, 2-18:1) + H2O -> 1-phosphatidyl-1D-myo-inositol (1-16:0, 2-18:1) + phosphate  (cell envelope)
   Genes: INP52 [YNL106C] or INP53 [YOR109W]
   Evidence: PMID 22345606

135. PI 3,5-P2 phosphatase (1-16:1, 2-18:1), cell envelope, EC 3.1.3.-, 3.1.3.36
   H2O + 1-phosphatidyl-1D-myo-inositol 3,5-bisphosphate (1-16:1, 2-18:1) -> phosphate + 1-phosphatidyl-1D-myo-inositol 3-phosphate (1-16:1, 2-18:1)  (cell envelope)
   Genes: INP52 [YNL106C] or INP53 [YOR109W]
   Evidence: PMID 22345606

136. PI 3-P phosphatase (1-16:1, 2-18:1), cell envelope, EC 3.1.3.-, 3.1.3.36
   H2O + 1-phosphatidyl-1D-myo-inositol 3-phosphate (1-16:1, 2-18:1) -> 1-phosphatidyl-1D-myo-inositol (1-16:1, 2-18:1) + phosphate  (cell envelope)
   Genes: INP52 [YNL106C] or INP53 [YOR109W]
   Evidence: PMID 22345606

137. phosphatidylinositol 4-kinase (1-16:1, 2-18:1), cell envelope, EC 2.7.1.67
   ATP + 1-phosphatidyl-1D-myo-inositol (1-16:1, 2-18:1) -> H+ + ADP + 1-phosphatidyl-1D-myo-inositol 4-phosphate (1-16:1, 2-18:1)  (cell envelope)
   Genes: LSB6 [YJL100W] or STT4 [YLR305C]
   Evidence: PMID 22345606

138. PI 4-P 5-kinase (1-16:1, 2-18:1), cell envelope, EC 2.7.1.68
   ATP + 1-phosphatidyl-1D-myo-inositol 4-phosphate (1-16:1, 2-18:1) -> H+ + ADP + 1-phosphatidyl-1D-myo-inositol 4,5-bisphosphate (1-16:1, 2-18:1)  (cell envelope)
   Genes: MSS4 [YDR208W]
   Evidence: PMID 22345606

139. PI 4,5-P2 phosphatase (1-16:1, 2-18:1), cell envelope, EC 3.1.3.-, 3.1.3.36
   1-phosphatidyl-1D-myo-inositol 4,5-bisphosphate (1-16:1, 2-18:1) + H2O -> 1-phosphatidyl-1D-myo-inositol 4-phosphate (1-16:1, 2-18:1) + phosphate  (cell envelope)
   Genes: INP51 [YIL002C] or INP52 [YNL106C] or INP53 [YOR109W]
   Evidence: PMID 22345606

140. PI 4-P phosphatase (1-16:1, 2-18:1), cell envelope, EC 3.1.3.-, 3.1.3.36
   1-phosphatidyl-1D-myo-inositol 4-phosphate (1-16:1, 2-18:1) + H2O -> 1-phosphatidyl-1D-myo-inositol (1-16:1, 2-18:1) + phosphate  (cell envelope)
   Genes: INP52 [YNL106C] or INP53 [YOR109W]
   Evidence: PMID 22345606

141. PI 3,5-P2 phosphatase (1-18:0, 2-18:1), cell envelope, EC 3.1.3.-, 3.1.3.36
   H2O + 1-phosphatidyl-1D-myo-inositol 3,5-bisphosphate (1-18:0, 2-18:1) -> phosphate + 1-phosphatidyl-1D-myo-inositol 3-phosphate (1-18:0, 2-18:1)  (cell envelope)
   Genes: INP52 [YNL106C] or INP53 [YOR109W]
   Evidence: PMID 22345606

142. PI 3-P phosphatase (1-18:0, 2-18:1), cell envelope, EC 3.1.3.-, 3.1.3.36
   H2O + 1-phosphatidyl-1D-myo-inositol 3-phosphate (1-18:0, 2-18:1) -> 1-phosphatidyl-1D-myo-inositol (1-18:0, 2-18:1) + phosphate  (cell envelope)
   Genes: INP52 [YNL106C] or INP53 [YOR109W]
   Evidence: PMID 22345606

143. phosphatidylinositol 4-kinase (1-18:0, 2-18:1), cell envelope, EC 2.7.1.67
   ATP + 1-phosphatidyl-1D-myo-inositol (1-18:0, 2-18:1) -> H+ + ADP + 1-phosphatidyl-1D-myo-inositol 4-phosphate (1-18:0, 2-18:1)  (cell envelope)
   Genes: LSB6 [YJL100W] or STT4 [YLR305C]
   Evidence: PMID 22345606

144. PI 4-P 5-kinase (1-18:0, 2-18:1), cell envelope, EC 2.7.1.68
   ATP + 1-phosphatidyl-1D-myo-inositol 4-phosphate (1-18:0, 2-18:1) -> H+ + ADP + 1-phosphatidyl-1D-myo-inositol 4,5-bisphosphate (1-18:0, 2-18:1)  (cell envelope)
   Genes: MSS4 [YDR208W]
   Evidence: PMID 22345606

145. PI 4,5-P2 phosphatase (1-18:0, 2-18:1), cell envelope, EC 3.1.3.-, 3.1.3.36
   1-phosphatidyl-1D-myo-inositol 4,5-bisphosphate (1-18:0, 2-18:1) + H2O -> 1-phosphatidyl-1D-myo-inositol 4-phosphate (1-18:0, 2-18:1) + phosphate  (cell envelope)
   Genes: INP51 [YIL002C] or INP52 [YNL106C] or INP53 [YOR109W]
   Evidence: PMID 22345606

146. PI 4-P phosphatase (1-18:0, 2-18:1), cell envelope, EC 3.1.3.-, 3.1.3.36
   1-phosphatidyl-1D-myo-inositol 4-phosphate (1-18:0, 2-18:1) + H2O -> 1-phosphatidyl-1D-myo-inositol (1-18:0, 2-18:1) + phosphate  (cell envelope)
   Genes: INP52 [YNL106C] or INP53 [YOR109W]
   Evidence: PMID 22345606

147. PI 3,5-P2 phosphatase (1-18:1, 2-18:1), cell envelope, EC 3.1.3.-, 3.1.3.36
   H2O + 1-phosphatidyl-1D-myo-inositol 3,5-bisphosphate (1-18:1, 2-18:1) -> phosphate + 1-phosphatidyl-1D-myo-inositol 3-phosphate (1-18:1, 2-18:1)  (cell envelope)
   Genes: INP52 [YNL106C] or INP53 [YOR109W]
   Evidence: PMID 22345606

148. PI 3-P phosphatase (1-18:1, 2-18:1), cell envelope, EC 3.1.3.-, 3.1.3.36
   H2O + 1-phosphatidyl-1D-myo-inositol 3-phosphate (1-18:1, 2-18:1) -> 1-phosphatidyl-1D-myo-inositol (1-18:1, 2-18:1) + phosphate  (cell envelope)
   Genes: INP52 [YNL106C] or INP53 [YOR109W]
   Evidence: PMID 22345606

149. phosphatidylinositol 4-kinase (1-18:1, 2-18:1), cell envelope, EC 2.7.1.67
   ATP + 1-phosphatidyl-1D-myo-inositol (1-18:1, 2-18:1) -> H+ + ADP + 1-phosphatidyl-1D-myo-inositol 4-phosphate (1-18:1, 2-18:1)  (cell envelope)
   Genes: LSB6 [YJL100W] or STT4 [YLR305C]
   Evidence: PMID 22345606

150. PI 4-P 5-kinase (1-18:1, 2-18:1), cell envelope, EC 2.7.1.68
   ATP + 1-phosphatidyl-1D-myo-inositol 4-phosphate (1-18:1, 2-18:1) -> H+ + ADP + 1-phosphatidyl-1D-myo-inositol 4,5-bisphosphate (1-18:1, 2-18:1)  (cell envelope)
   Genes: MSS4 [YDR208W]
   Evidence: PMID 22345606

151. PI 4,5-P2 phosphatase (1-18:1, 2-18:1), cell envelope, EC 3.1.3.-, 3.1.3.36
   1-phosphatidyl-1D-myo-inositol 4,5-bisphosphate (1-18:1, 2-18:1) + H2O -> 1-phosphatidyl-1D-myo-inositol 4-phosphate (1-18:1, 2-18:1) + phosphate  (cell envelope)
   Genes: INP51 [YIL002C] or INP52 [YNL106C] or INP53 [YOR109W]
   Evidence: PMID 22345606

152. PI 4-P phosphatase (1-18:1, 2-18:1), cell envelope, EC 3.1.3.-, 3.1.3.36
   1-phosphatidyl-1D-myo-inositol 4-phosphate (1-18:1, 2-18:1) + H2O -> 1-phosphatidyl-1D-myo-inositol (1-18:1, 2-18:1) + phosphate  (cell envelope)
   Genes: INP52 [YNL106C] or INP53 [YOR109W]
   Evidence: PMID 22345606

153. PI 3,5-P2 phosphatase (1-16:0, 2-16:1), cytoplasm, EC 3.1.3.-, 3.1.3.36
   H2O + 1-phosphatidyl-1D-myo-inositol 3,5-bisphosphate (1-16:0, 2-16:1) -> phosphate + 1-phosphatidyl-1D-myo-inositol 3-phosphate (1-16:0, 2-16:1)  (cytoplasm)
   Genes: INP52 [YNL106C] or INP53 [YOR109W]
   Evidence: PMID 22345606

154. PI 3-P phosphatase (1-16:0, 2-16:1), cytoplasm, EC 3.1.3.-, 3.1.3.36, 3.1.3.64
   H2O + 1-phosphatidyl-1D-myo-inositol 3-phosphate (1-16:0, 2-16:1) -> phosphate + 1-phosphatidyl-1D-myo-inositol (1-16:0, 2-16:1)  (cytoplasm)
   Genes: YMR1 [YJR110W] or INP52 [YNL106C] or INP53 [YOR109W]
   Evidence: PMID 22345606

155. PI 3,5-P2 phosphatase (1-16:1, 2-16:1), cytoplasm, EC 3.1.3.-, 3.1.3.36
   H2O + 1-phosphatidyl-1D-myo-inositol 3,5-bisphosphate (1-16:1, 2-16:1) -> phosphate + 1-phosphatidyl-1D-myo-inositol 3-phosphate (1-16:1, 2-16:1)  (cytoplasm)
   Genes: INP52 [YNL106C] or INP53 [YOR109W]
   Evidence: PMID 22345606

156. PI 3-P phosphatase (1-16:1, 2-16:1), cytoplasm, EC 3.1.3.-, 3.1.3.36, 3.1.3.64
   H2O + 1-phosphatidyl-1D-myo-inositol 3-phosphate (1-16:1, 2-16:1) -> phosphate + 1-phosphatidyl-1D-myo-inositol (1-16:1, 2-16:1)  (cytoplasm)
   Genes: YMR1 [YJR110W] or INP52 [YNL106C] or INP53 [YOR109W]
   Evidence: PMID 22345606

157. PI 3,5-P2 phosphatase (1-18:0, 2-16:1), cytoplasm, EC 3.1.3.-, 3.1.3.36
   H2O + 1-phosphatidyl-1D-myo-inositol 3,5-bisphosphate (1-18:0, 2-16:1) -> phosphate + 1-phosphatidyl-1D-myo-inositol 3-phosphate (1-18:0, 2-16:1)  (cytoplasm)
   Genes: INP52 [YNL106C] or INP53 [YOR109W]
   Evidence: PMID 22345606

158. PI 3-P phosphatase (1-18:0, 2-16:1), cytoplasm, EC 3.1.3.-, 3.1.3.36, 3.1.3.64
   H2O + 1-phosphatidyl-1D-myo-inositol 3-phosphate (1-18:0, 2-16:1) -> phosphate + 1-phosphatidyl-1D-myo-inositol (1-18:0, 2-16:1)  (cytoplasm)
   Genes: YMR1 [YJR110W] or INP52 [YNL106C] or INP53 [YOR109W]
   Evidence: PMID 22345606

159. PI 3,5-P2 phosphatase (1-18:1, 2-16:1), cytoplasm, EC 3.1.3.-, 3.1.3.36
   H2O + 1-phosphatidyl-1D-myo-inositol 3,5-bisphosphate (1-18:1, 2-16:1) -> phosphate + 1-phosphatidyl-1D-myo-inositol 3-phosphate (1-18:1, 2-16:1)  (cytoplasm)
   Genes: INP52 [YNL106C] or INP53 [YOR109W]
   Evidence: PMID 22345606

160. PI 3-P phosphatase (1-18:1, 2-16:1), cytoplasm, EC 3.1.3.-, 3.1.3.36, 3.1.3.64
   H2O + 1-phosphatidyl-1D-myo-inositol 3-phosphate (1-18:1, 2-16:1) -> phosphate + 1-phosphatidyl-1D-myo-inositol (1-18:1, 2-16:1)  (cytoplasm)
   Genes: YMR1 [YJR110W] or INP52 [YNL106C] or INP53 [YOR109W]
   Evidence: PMID 22345606

161. PI 3,5-P2 phosphatase (1-16:0, 2-18:1), cytoplasm, EC 3.1.3.-, 3.1.3.36
   H2O + 1-phosphatidyl-1D-myo-inositol 3,5-bisphosphate (1-16:0, 2-18:1) -> phosphate + 1-phosphatidyl-1D-myo-inositol 3-phosphate (1-16:0, 2-18:1)  (cytoplasm)
   Genes: INP52 [YNL106C] or INP53 [YOR109W]
   Evidence: PMID 22345606

162. PI 3-P phosphatase (1-16:0, 2-18:1), cytoplasm, EC 3.1.3.-, 3.1.3.36, 3.1.3.64
   H2O + 1-phosphatidyl-1D-myo-inositol 3-phosphate (1-16:0, 2-18:1) -> phosphate + 1-phosphatidyl-1D-myo-inositol (1-16:0, 2-18:1)  (cytoplasm)
   Genes: YMR1 [YJR110W] or INP52 [YNL106C] or INP53 [YOR109W]
   Evidence: PMID 22345606

163. PI 3,5-P2 phosphatase (1-16:1, 2-18:1), cytoplasm, EC 3.1.3.-, 3.1.3.36
   H2O + 1-phosphatidyl-1D-myo-inositol 3,5-bisphosphate (1-16:1, 2-18:1) -> phosphate + 1-phosphatidyl-1D-myo-inositol 3-phosphate (1-16:1, 2-18:1)  (cytoplasm)
   Genes: INP52 [YNL106C] or INP53 [YOR109W]
   Evidence: PMID 22345606

164. PI 3-P phosphatase (1-16:1, 2-18:1), cytoplasm, EC 3.1.3.-, 3.1.3.36, 3.1.3.64
   H2O + 1-phosphatidyl-1D-myo-inositol 3-phosphate (1-16:1, 2-18:1) -> phosphate + 1-phosphatidyl-1D-myo-inositol (1-16:1, 2-18:1)  (cytoplasm)
   Genes: YMR1 [YJR110W] or INP52 [YNL106C] or INP53 [YOR109W]
   Evidence: PMID 22345606

165. PI 3,5-P2 phosphatase (1-18:0, 2-18:1), cytoplasm, EC 3.1.3.-, 3.1.3.36
   H2O + 1-phosphatidyl-1D-myo-inositol 3,5-bisphosphate (1-18:0, 2-18:1) -> phosphate + 1-phosphatidyl-1D-myo-inositol 3-phosphate (1-18:0, 2-18:1)  (cytoplasm)
   Genes: INP52 [YNL106C] or INP53 [YOR109W]
   Evidence: PMID 22345606

166. PI 3-P phosphatase (1-18:0, 2-18:1), cytoplasm, EC 3.1.3.-, 3.1.3.36, 3.1.3.64
   H2O + 1-phosphatidyl-1D-myo-inositol 3-phosphate (1-18:0, 2-18:1) -> phosphate + 1-phosphatidyl-1D-myo-inositol (1-18:0, 2-18:1)  (cytoplasm)
   Genes: YMR1 [YJR110W] or INP52 [YNL106C] or INP53 [YOR109W]
   Evidence: PMID 22345606

167. PI 3,5-P2 phosphatase (1-18:1, 2-18:1), cytoplasm, EC 3.1.3.-, 3.1.3.36
   H2O + 1-phosphatidyl-1D-myo-inositol 3,5-bisphosphate (1-18:1, 2-18:1) -> phosphate + 1-phosphatidyl-1D-myo-inositol 3-phosphate (1-18:1, 2-18:1)  (cytoplasm)
   Genes: INP52 [YNL106C] or INP53 [YOR109W]
   Evidence: PMID 22345606

168. PI 3-P phosphatase (1-18:1, 2-18:1), cytoplasm, EC 3.1.3.-, 3.1.3.36, 3.1.3.64
   H2O + 1-phosphatidyl-1D-myo-inositol 3-phosphate (1-18:1, 2-18:1) -> phosphate + 1-phosphatidyl-1D-myo-inositol (1-18:1, 2-18:1)  (cytoplasm)
   Genes: YMR1 [YJR110W] or INP52 [YNL106C] or INP53 [YOR109W]
   Evidence: PMID 22345606

169. PI 4,5-P2 phosphatase (1-16:0, 2-16:1), cytoplasm, EC 3.1.3.-, 3.1.3.36
   H2O + 1-phosphatidyl-1D-myo-inositol 4,5-bisphosphate (1-16:0, 2-16:1) -> phosphate + 1-phosphatidyl-1D-myo-inositol 4-phosphate (1-16:0, 2-16:1)  (cytoplasm)
   Genes: INP51 [YIL002C] or INP52 [YNL106C] or INP53 [YOR109W]
   Evidence: PMID 22345606

170. PI 4-P phosphatase (1-16:0, 2-16:1), cytoplasm, EC 3.1.3.-, 3.1.3.36
   H2O + 1-phosphatidyl-1D-myo-inositol 4-phosphate (1-16:0, 2-16:1) -> phosphate + 1-phosphatidyl-1D-myo-inositol (1-16:0, 2-16:1)  (cytoplasm)
   Genes: INP52 [YNL106C] or INP53 [YOR109W]
   Evidence: PMID 22345606

171. PI 4,5-P2 phosphatase (1-16:1, 2-16:1), cytoplasm, EC 3.1.3.-, 3.1.3.36
   H2O + 1-phosphatidyl-1D-myo-inositol 4,5-bisphosphate (1-16:1, 2-16:1) -> phosphate + 1-phosphatidyl-1D-myo-inositol 4-phosphate (1-16:1, 2-16:1)  (cytoplasm)
   Genes: INP51 [YIL002C] or INP52 [YNL106C] or INP53 [YOR109W]
   Evidence: PMID 22345606

172. PI 4-P phosphatase (1-16:1, 2-16:1), cytoplasm, EC 3.1.3.-, 3.1.3.36
   H2O + 1-phosphatidyl-1D-myo-inositol 4-phosphate (1-16:1, 2-16:1) -> phosphate + 1-phosphatidyl-1D-myo-inositol (1-16:1, 2-16:1)  (cytoplasm)
   Genes: INP52 [YNL106C] or INP53 [YOR109W]
   Evidence: PMID 22345606

173. PI 4,5-P2 phosphatase (1-18:0, 2-16:1), cytoplasm, EC 3.1.3.-, 3.1.3.36
   H2O + 1-phosphatidyl-1D-myo-inositol 4,5-bisphosphate (1-18:0, 2-16:1) -> phosphate + 1-phosphatidyl-1D-myo-inositol 4-phosphate (1-18:0, 2-16:1)  (cytoplasm)
   Genes: INP51 [YIL002C] or INP52 [YNL106C] or INP53 [YOR109W]
   Evidence: PMID 22345606

174. PI 4-P phosphatase (1-18:0, 2-16:1), cytoplasm, EC 3.1.3.-, 3.1.3.36
   H2O + 1-phosphatidyl-1D-myo-inositol 4-phosphate (1-18:0, 2-16:1) -> phosphate + 1-phosphatidyl-1D-myo-inositol (1-18:0, 2-16:1)  (cytoplasm)
   Genes: INP52 [YNL106C] or INP53 [YOR109W]
   Evidence: PMID 22345606

175. PI 4,5-P2 phosphatase (1-18:1, 2-16:1), cytoplasm, EC 3.1.3.-, 3.1.3.36
   H2O + 1-phosphatidyl-1D-myo-inositol 4,5-bisphosphate (1-18:1, 2-16:1) -> phosphate + 1-phosphatidyl-1D-myo-inositol 4-phosphate (1-18:1, 2-16:1)  (cytoplasm)
   Genes: INP51 [YIL002C] or INP52 [YNL106C] or INP53 [YOR109W]
   Evidence: PMID 22345606

176. PI 4-P phosphatase (1-18:1, 2-16:1), cytoplasm, EC 3.1.3.-, 3.1.3.36
   H2O + 1-phosphatidyl-1D-myo-inositol 4-phosphate (1-18:1, 2-16:1) -> phosphate + 1-phosphatidyl-1D-myo-inositol (1-18:1, 2-16:1)  (cytoplasm)
   Genes: INP52 [YNL106C] or INP53 [YOR109W]
   Evidence: PMID 22345606

177. PI 4,5-P2 phosphatase (1-16:0, 2-18:1), cytoplasm, EC 3.1.3.-, 3.1.3.36
   H2O + 1-phosphatidyl-1D-myo-inositol 4,5-bisphosphate (1-16:0, 2-18:1) -> phosphate + 1-phosphatidyl-1D-myo-inositol 4-phosphate (1-16:0, 2-18:1)  (cytoplasm)
   Genes: INP51 [YIL002C] or INP52 [YNL106C] or INP53 [YOR109W]
   Evidence: PMID 22345606

178. PI 4-P phosphatase (1-16:0, 2-18:1), cytoplasm, EC 3.1.3.-, 3.1.3.36
   H2O + 1-phosphatidyl-1D-myo-inositol 4-phosphate (1-16:0, 2-18:1) -> phosphate + 1-phosphatidyl-1D-myo-inositol (1-16:0, 2-18:1)  (cytoplasm)
   Genes: INP52 [YNL106C] or INP53 [YOR109W]
   Evidence: PMID 22345606

179. PI 4,5-P2 phosphatase (1-16:1, 2-18:1), cytoplasm, EC 3.1.3.-, 3.1.3.36
   H2O + 1-phosphatidyl-1D-myo-inositol 4,5-bisphosphate (1-16:1, 2-18:1) -> phosphate + 1-phosphatidyl-1D-myo-inositol 4-phosphate (1-16:1, 2-18:1)  (cytoplasm)
   Genes: INP51 [YIL002C] or INP52 [YNL106C] or INP53 [YOR109W]
   Evidence: PMID 22345606

180. PI 4-P phosphatase (1-16:1, 2-18:1), cytoplasm, EC 3.1.3.-, 3.1.3.36
   H2O + 1-phosphatidyl-1D-myo-inositol 4-phosphate (1-16:1, 2-18:1) -> phosphate + 1-phosphatidyl-1D-myo-inositol (1-16:1, 2-18:1)  (cytoplasm)
   Genes: INP52 [YNL106C] or INP53 [YOR109W]
   Evidence: PMID 22345606

181. PI 4,5-P2 phosphatase (1-18:0, 2-18:1), cytoplasm, EC 3.1.3.-, 3.1.3.36
   H2O + 1-phosphatidyl-1D-myo-inositol 4,5-bisphosphate (1-18:0, 2-18:1) -> phosphate + 1-phosphatidyl-1D-myo-inositol 4-phosphate (1-18:0, 2-18:1)  (cytoplasm)
   Genes: INP51 [YIL002C] or INP52 [YNL106C] or INP53 [YOR109W]
   Evidence: PMID 22345606

182. PI 4-P phosphatase (1-18:0, 2-18:1), cytoplasm, EC 3.1.3.-, 3.1.3.36
   H2O + 1-phosphatidyl-1D-myo-inositol 4-phosphate (1-18:0, 2-18:1) -> phosphate + 1-phosphatidyl-1D-myo-inositol (1-18:0, 2-18:1)  (cytoplasm)
   Genes: INP52 [YNL106C] or INP53 [YOR109W]
   Evidence: PMID 22345606

183. PI 4,5-P2 phosphatase (1-18:1, 2-18:1), cytoplasm, EC 3.1.3.-, 3.1.3.36
   H2O + 1-phosphatidyl-1D-myo-inositol 4,5-bisphosphate (1-18:1, 2-18:1) -> phosphate + 1-phosphatidyl-1D-myo-inositol 4-phosphate (1-18:1, 2-18:1)  (cytoplasm)
   Genes: INP51 [YIL002C] or INP52 [YNL106C] or INP53 [YOR109W]
   Evidence: PMID 22345606

184. PI 4-P phosphatase (1-18:1, 2-18:1), cytoplasm, EC 3.1.3.-, 3.1.3.36
   H2O + 1-phosphatidyl-1D-myo-inositol 4-phosphate (1-18:1, 2-18:1) -> phosphate + 1-phosphatidyl-1D-myo-inositol (1-18:1, 2-18:1)  (cytoplasm)
   Genes: INP52 [YNL106C] or INP53 [YOR109W]
   Evidence: PMID 22345606

185. PI 4,5-P2 phosphatase (1-16:0, 2-16:1), ER membrane, EC 3.1.3.36
   H2O + 1-phosphatidyl-1D-myo-inositol 4,5-bisphosphate (1-16:0, 2-16:1) -> phosphate + 1-phosphatidyl-1D-myo-inositol 4-phosphate (1-16:0, 2-16:1)  (endoplasmic reticulum membrane)
   Genes: INP54 [YOL065C]
   Evidence: PMID 22345606

186. PI 4-P phosphatase (1-16:0, 2-16:1), ER membrane, EC 3.1.3.-
   H2O + 1-phosphatidyl-1D-myo-inositol 4-phosphate (1-16:0, 2-16:1) -> phosphate + 1-phosphatidyl-1D-myo-inositol (1-16:0, 2-16:1)  (endoplasmic reticulum membrane)
   Genes: SAC1 [YKL212W]
   Evidence: PMID 22345606

187. PI 4,5-P2 phosphatase (1-16:1, 2-16:1), ER membrane, EC 3.1.3.36
   H2O + 1-phosphatidyl-1D-myo-inositol 4,5-bisphosphate (1-16:1, 2-16:1) -> phosphate + 1-phosphatidyl-1D-myo-inositol 4-phosphate (1-16:1, 2-16:1)  (endoplasmic reticulum membrane)
   Genes: INP54 [YOL065C]
   Evidence: PMID 22345606

188. PI 4-P phosphatase (1-16:1, 2-16:1), ER membrane, EC 3.1.3.-
   H2O + 1-phosphatidyl-1D-myo-inositol 4-phosphate (1-16:1, 2-16:1) -> phosphate + 1-phosphatidyl-1D-myo-inositol (1-16:1, 2-16:1)  (endoplasmic reticulum membrane)
   Genes: SAC1 [YKL212W]
   Evidence: PMID 22345606

189. PI 4,5-P2 phosphatase (1-18:0, 2-16:1), ER membrane, EC 3.1.3.36
   H2O + 1-phosphatidyl-1D-myo-inositol 4,5-bisphosphate (1-18:0, 2-16:1) -> phosphate + 1-phosphatidyl-1D-myo-inositol 4-phosphate (1-18:0, 2-16:1)  (endoplasmic reticulum membrane)
   Genes: INP54 [YOL065C]
   Evidence: PMID 22345606

190. PI 4-P phosphatase (1-18:0, 2-16:1), ER membrane, EC 3.1.3.-
   H2O + 1-phosphatidyl-1D-myo-inositol 4-phosphate (1-18:0, 2-16:1) -> phosphate + 1-phosphatidyl-1D-myo-inositol (1-18:0, 2-16:1)  (endoplasmic reticulum membrane)
   Genes: SAC1 [YKL212W]
   Evidence: PMID 22345606

191. PI 4,5-P2 phosphatase (1-18:1, 2-16:1), ER membrane, EC 3.1.3.36
   H2O + 1-phosphatidyl-1D-myo-inositol 4,5-bisphosphate (1-18:1, 2-16:1) -> phosphate + 1-phosphatidyl-1D-myo-inositol 4-phosphate (1-18:1, 2-16:1)  (endoplasmic reticulum membrane)
   Genes: INP54 [YOL065C]
   Evidence: PMID 22345606

192. PI 4-P phosphatase (1-18:1, 2-16:1), ER membrane, EC 3.1.3.-
   H2O + 1-phosphatidyl-1D-myo-inositol 4-phosphate (1-18:1, 2-16:1) -> phosphate + 1-phosphatidyl-1D-myo-inositol (1-18:1, 2-16:1)  (endoplasmic reticulum membrane)
   Genes: SAC1 [YKL212W]
   Evidence: PMID 22345606

193. PI 4,5-P2 phosphatase (1-16:0, 2-18:1), ER membrane, EC 3.1.3.36
   H2O + 1-phosphatidyl-1D-myo-inositol 4,5-bisphosphate (1-16:0, 2-18:1) -> phosphate + 1-phosphatidyl-1D-myo-inositol 4-phosphate (1-16:0, 2-18:1)  (endoplasmic reticulum membrane)
   Genes: INP54 [YOL065C]
   Evidence: PMID 22345606

194. PI 4-P phosphatase (1-16:0, 2-18:1), ER membrane, EC 3.1.3.-
   H2O + 1-phosphatidyl-1D-myo-inositol 4-phosphate (1-16:0, 2-18:1) -> phosphate + 1-phosphatidyl-1D-myo-inositol (1-16:0, 2-18:1)  (endoplasmic reticulum membrane)
   Genes: SAC1 [YKL212W]
   Evidence: PMID 22345606

195. PI 4,5-P2 phosphatase (1-16:1, 2-18:1), ER membrane, EC 3.1.3.36
   H2O + 1-phosphatidyl-1D-myo-inositol 4,5-bisphosphate (1-16:1, 2-18:1) -> phosphate + 1-phosphatidyl-1D-myo-inositol 4-phosphate (1-16:1, 2-18:1)  (endoplasmic reticulum membrane)
   Genes: INP54 [YOL065C]
   Evidence: PMID 22345606

196. PI 4-P phosphatase (1-16:1, 2-18:1), ER membrane, EC 3.1.3.-
   H2O + 1-phosphatidyl-1D-myo-inositol 4-phosphate (1-16:1, 2-18:1) -> phosphate + 1-phosphatidyl-1D-myo-inositol (1-16:1, 2-18:1)  (endoplasmic reticulum membrane)
   Genes: SAC1 [YKL212W]
   Evidence: PMID 22345606

197. PI 4,5-P2 phosphatase (1-18:0, 2-18:1), ER membrane, EC 3.1.3.36
   H2O + 1-phosphatidyl-1D-myo-inositol 4,5-bisphosphate (1-18:0, 2-18:1) -> phosphate + 1-phosphatidyl-1D-myo-inositol 4-phosphate (1-18:0, 2-18:1)  (endoplasmic reticulum membrane)
   Genes: INP54 [YOL065C]
   Evidence: PMID 22345606

198. PI 4-P phosphatase (1-18:0, 2-18:1), ER membrane, EC 3.1.3.-
   H2O + 1-phosphatidyl-1D-myo-inositol 4-phosphate (1-18:0, 2-18:1) -> phosphate + 1-phosphatidyl-1D-myo-inositol (1-18:0, 2-18:1)  (endoplasmic reticulum membrane)
   Genes: SAC1 [YKL212W]
   Evidence: PMID 22345606

199. PI 4,5-P2 phosphatase (1-18:1, 2-18:1), ER membrane, EC 3.1.3.36
   H2O + 1-phosphatidyl-1D-myo-inositol 4,5-bisphosphate (1-18:1, 2-18:1) -> phosphate + 1-phosphatidyl-1D-myo-inositol 4-phosphate (1-18:1, 2-18:1)  (endoplasmic reticulum membrane)
   Genes: INP54 [YOL065C]
   Evidence: PMID 22345606

200. PI 4-P phosphatase (1-18:1, 2-18:1), ER membrane, EC 3.1.3.-
   H2O + 1-phosphatidyl-1D-myo-inositol 4-phosphate (1-18:1, 2-18:1) -> phosphate + 1-phosphatidyl-1D-myo-inositol (1-18:1, 2-18:1)  (endoplasmic reticulum membrane)
   Genes: SAC1 [YKL212W]
   Evidence: PMID 22345606